AGORA2 Klebsiella pneumoniae DMC0526: Transport
Organism: Klebsiella pneumoniae DMC0526
8 reactions.
Reactions are grouped by the subsystem they have in other AGORA2 strains.

reaction | equation | compartment | EC | gene rule | PMID
5-aminosalicylic acid ABC transporter, periplasmatic | 5-Aminosalicylic Acid (Mesalamine) [periplasm] + ATP [cytoplasm] + Water [cytoplasm] → 5-Aminosalicylic Acid (Mesalamine) [cytoplasm] + ADP [cytoplasm] + proton [cytoplasm] + hydrogenphosphate [cytoplasm] | several | - | - | -
N-Acetyl-5-Aminosalicylic Acid ABC transporter, periplasmatic | N-Acetyl-5-Aminosalicylic Acid [cytoplasm] + ATP [cytoplasm] + Water [cytoplasm] → N-Acetyl-5-Aminosalicylic Acid [periplasm] + ADP [cytoplasm] + proton [cytoplasm] + hydrogenphosphate [cytoplasm] | several | - | - | -
N-Acetylisoniazid ABC transporter, periplasmatic | N-Acetylisoniazid [cytoplasm] + ATP [cytoplasm] + Water [cytoplasm] → N-Acetylisoniazid [periplasm] + ADP [cytoplasm] + proton [cytoplasm] + hydrogenphosphate [cytoplasm] | several | - | - | -
Benzoate Transport (Diffusion), periplasmatic | benzoate [periplasm] ⇌ benzoate [cytoplasm] | several | - | - | -
Isoniazid ABC transporter, periplasmatic | ATP [cytoplasm] + Water [cytoplasm] + Isoniazid [periplasm] → ADP [cytoplasm] + proton [cytoplasm] + Isoniazid [cytoplasm] + hydrogenphosphate [cytoplasm] | several | - | - | -
Mucolactone diffusion extracellular to periplasm | mucolactone [extracellular] ⇌ mucolactone [periplasm] | several | - | - | -
Mucolactone transport in via proton symport reversible periplasmatic | proton [periplasm] + mucolactone [periplasm] ⇌ proton [cytoplasm] + mucolactone [cytoplasm] | several | - | - | -
Trimethylamine N-oxide transport via proton symport, reversible, periplasmatic | proton [periplasm] + Trimethylamine N-oxide [periplasm] ⇌ proton [cytoplasm] + Trimethylamine N-oxide [cytoplasm] | several | - | - | -